2-Acyl-sn-glycero-3-phosphoglycerol (N-C18:0) metabolism (SMP0685376)

Organism: Bacteroides clarus
Category: Metabolite Pathway / Metabolic
Propagated by homology from SMP0653541

Description:
The metabolism of 1-Acyl-sn-glycero-3-phosphoethanolamine compounds represents a tightly coordinated sequence of biosynthetic and degradative processes that connect lipid metabolism with central carbon pathways such as glycolysis. The pathway typically begins with the formation of glycerol 3-phosphate, generated through the NADPH-dependent reduction of dihydroxyacetone phosphate (DHAP) by glycerol-3-phosphate dehydrogenase, linking the lipid pathway to glycolytic intermediates. This glycerol 3-phosphate then serves as a foundational scaffold for phospholipid biosynthesis. In the first acylation step, glycerol-3-phosphate acyltransferase transfers an acyl group from a corresponding acyl-CoA (such as lauroyl-, myristoyl-, or palmitoyl-CoA) to the sn-1 position, producing a lysophosphatidic acid (LysoPA) species. A second acyl chain, typically unsaturated, is added at the sn-2 position by 1-acylglycerol-3-phosphate O-acyltransferase, forming a fully acylated phosphatidic acid (PA). This PA is then activated by CDP-diglyceride synthetase using cytidine triphosphate (CTP) to yield CDP-diacylglycerol (CDP-DG), a key intermediate in the biosynthesis of phospholipids. Through the action of phosphatidylserine synthase, L-serine is incorporated to form phosphatidylserine (PS), which is subsequently decarboxylated by phosphatidylserine decarboxylase to produce phosphatidylethanolamine (PE). This PE can then undergo N-acylation of its ethanolamine headgroup, catalyzed by phospholipase A1, which transfers an additional acyl group (often saturated) from an acyl-CoA to form 1-Acyl-sn-glycero-3-phosphoethanolamine (N-acyl-PE). At this point, the N-acyl-PE molecule may function as a membrane-associated signaling or structural lipid. However, it can also be routed back into central metabolism. Glycerophosphoryl diester phosphodiesterase hydrolyzes the compound to yield 1-acyl-sn-glycerol 3-phosphate, ethanolamine, and a proton. The liberated ethanolamine is further catabolized by ethanolamine ammonia-lyase, which converts it into acetaldehyde and ammonia. Acetaldehyde is then oxidized by acetaldehyde dehydrogenase in the presence of NAD⁺ and Coenzyme A to form acetyl-CoA, a core metabolic intermediate that feeds directly into the TCA cycle or glycolysis via the acetyl-CoA.